Valine, leucine and isoleucine degradation in an organism or community that the file does not name
Subsystem of SRR9205693.asm1 (Gibbons-Lab/2021_microbiome_course_data), a genome-scale metabolic model of an organism or community that the file does not name. It holds 9 reactions and 4 genes.
The model file names no subsystems; reactions are grouped by the subsystem or pathway that their identifiers have in BiGG, VMH, KEGG or MetaCyc, so a group may be only a fragment of its pathway.

1. 2 Methylprop 2 enoyl CoA  2 Methylbut 2 enoyl CoA (ECOAH9ir), EC 4.2.1.17
   Trans-2-Methylbut-2-enoyl-CoA + H2O => (S)-3-Hydroxy-2-methylbutyryl-CoA  (cytosol)

2. 3 hydroxyacyl CoA dehydrogenase  2 Methylacetoacetyl CoA (HACD9), EC 1.1.1.178, 1.1.1.35
   (S)-3-Hydroxy-2-methylbutyryl-CoA + NAD+ <=> 2-Methyl-3-acetoacetyl-CoA + H+ + NADH  (cytosol)
   Genes: k141_50_57

3. 2-Methylacetyl-CoA thiolase (MACCOAT), EC 2.3.1.16, 2.3.1.9
   2-Methyl-3-acetoacetyl-CoA + CoA => Acetyl-CoA + Propanoyl-CoA  (cytosol)

4. Methylcrotonoyl-CoA carboxylase (MCCC), EC 6.4.1.4
   3-Methylbut-2-enoyl-CoA + ATP + Bicarbonate => 3-Methylglutaconyl-CoA + ADP + H+ + Phosphate  (cytosol)
   Genes: k141_63_102

5. Methylglutaconyl-CoA hydratase (MGCH), EC 4.2.1.18
   3-Methylglutaconyl-CoA + H2O <=> Hydroxymethylglutaryl CoA  (cytosol)

6. 2-oxoisovalerate dehydrogenase (acylating; 4-methyl-2-oxopentaoate) (OIVD1r), EC 1.2.1.25
   4-Methyl-2-oxopentanoate + CoA + NAD+ <=> CO2 + Isovaleryl-CoA + NADH  (cytosol)
   Genes: k141_22_129 or k141_39_172

7. 2-oxoisovalerate dehydrogenase (acylating; 3-methyl-2-oxobutanoate) (OIVD2), EC 1.2.1.25
   3-Methyl-2-oxobutanoate + CoA + NAD+ => CO2 + Isobutyryl-CoA + NADH  (cytosol)
   Genes: k141_22_129 or k141_39_172

8. R02661 (FADE233)
   FAD + Isobutyryl-CoA <=> 2-Methylprop-2-enoyl-CoA + FADH2  (cytosol)

9. 2-oxoisovalerate dehydrogenase (acylating; 3-methyl-2-oxopentanoate) (OIVD3), EC 1.2.1.25
   (S)-3-Methyl-2-oxopentanoate + CoA + NAD+ => 2-Methylbutanoyl-CoA + CO2 + NADH  (cytosol)
   Genes: k141_22_129 or k141_39_172